# Xylene degradation - Arthrobacter sp. Hiyo8
KEGG pathway arh00622
Organism: Arthrobacter sp. Hiyo8 (Prokaryotes > Bacteria > Actinomycetota > Arthrobacter)
Derived from the reference map by orthology, which does not show that the pathway is active here.
Class: Metabolism > Xenobiotics biodegradation and metabolism

Reactions:
  4-Methylcatechol => 2-Hydroxy-5-methyl-cis,cis-muconic semialdehyde. 4-Methylcatechol + Oxygen <=> 2-Hydroxy-5-methyl-cis,cis-muconic semialdehyde (R05295, EC 1.13.11.2). Catalysed by catechol 2,3-dioxygenase: AHiyo8_58600, AHiyo8_58610.
  2-Hydroxy-5-methyl-cis,cis-muconate <=> 2-Oxo-5-methyl-cis-muconate (R05389, EC 5.3.2.6). Catalysed by 4-oxalocrotonate tautomerase: AHiyo8_08570.
  2,3-Dihydroxytoluene => 2-Hydroxy-6-keto-2,4-heptadienoate. 2,3-Dihydroxytoluene + Oxygen <=> 2-Hydroxy-6-keto-2,4-heptadienoate (R04089, EC 1.13.11.2). Catalysed by catechol 2,3-dioxygenase: AHiyo8_58600, AHiyo8_58610.
